De Novo Triacylglycerol Biosynthesis TG(22:1(13Z)/20:4(8Z,11Z,14Z,17Z)/22:5(7Z,10Z,13Z,16Z,19Z)) (PW174202)

Organism: Rattus norvegicus
Category: Metabolic
Propagated by homology from PW024608

Description:
A triglyceride (TG, triacylglycerol, TAG, or triacylglyceride) is an ester derived from glycerol and three fatty acids. Triglycerides are the main constituents of body fat in humans and other animals, as well as vegetable fat. They are also present in the blood to enable the bidirectional transference of adipose fat and blood glucose from the liver, and are a major component of human skin oils. (Wikipedia) De novo biosynthesis of triglycerides is also known as the phosphatidic acid pathway, and it is mainly associated with the liver and adipose tissue. All membrane-localized enzymes are coloured dark green in the image. First, dihydroxyacetone phosphate (or glycerone phosphate) from glycolysis is used by the cytosolic enzyme glycerol-3-phosphate dehydrogenase [NAD(+)] to synthesize sn-glycerol 3-phosphate. Second, the mitochondrial outer membrane enzyme glycerol-3-phosphate acyltransferase esterifies an acyl-group to the sn-1 position of sn-glycerol 3-phosphate to form 1-acyl-sn-glycerol 3-phosphate (lysophosphatidic acid or LPA). The next three steps are localized to the endoplasmic reticulum membrane. The enzyme 1-acyl-sn-glycerol-3-phosphate acyltransferase converts LPA into phosphatidic acid (1,2-diacyl-sn-glycerol 3-phosphate) by esterifying an acyl-group to the sn-2 position of the glycerol backbone. Next, magnesium-dependent phosphatidate phosphatase catalyzes the conversion of phosphatidic acid into diacylglycerol. Last, the enzyme diacylglycerol O-acyltransferase synthesizes triacylglycerol from diacylglycerol and a fatty acyl-CoA.

Proteins:
Glycerol-3-phosphate dehydrogenase [NAD(+)], cytoplasmic (Gpd1, Q5I0F4)

Metabolites:
Clupanodonoyl-CoA; Coenzyme A; DG(22:1(13Z)/20:4(8Z,11Z,14Z,17Z)/0:0); Dihydroxyacetone phosphate; Eicosatetraenoyl-CoA; Erucoyl-CoA; Glycerol 3-phosphate; Hydrogen Ion; LysoPA(22:1(13Z)/0:0); NAD; NADH; PA(22:1(13Z)/20:4(8Z,11Z,14Z,17Z)); Phosphate; TG(22:1(13Z)/20:4(8Z,11Z,14Z,17Z)/22:5(7Z,10Z,13Z,16Z,19Z)); Water

Reactions among these elements:
1. Dihydroxyacetone phosphate + NADH => Glycerol 3-phosphate + NAD; catalysed by Glycerol-3-phosphate dehydrogenase [NAD(+)], cytoplasmic
2. Erucoyl-CoA + Glycerol 3-phosphate => Coenzyme A + LysoPA(22:1(13Z)/0:0); catalysed by Glycerol-3-phosphate acyltransferase (Gpat2)
3. LysoPA(22:1(13Z)/0:0) + Eicosatetraenoyl-CoA => Coenzyme A + PA(22:1(13Z)/20:4(8Z,11Z,14Z,17Z)); catalysed by 1-Acyl-sn-glycerol-3-phosphate acyltransferase
4. PA(22:1(13Z)/20:4(8Z,11Z,14Z,17Z)) + Water => DG(22:1(13Z)/20:4(8Z,11Z,14Z,17Z)/0:0) + Phosphate; catalysed by Phosphatidate phosphatase
5. DG(22:1(13Z)/20:4(8Z,11Z,14Z,17Z)/0:0) + Clupanodonoyl-CoA => TG(22:1(13Z)/20:4(8Z,11Z,14Z,17Z)/22:5(7Z,10Z,13Z,16Z,19Z)) + Coenzyme A; catalysed by Diacylglycerol O-acyltransferase